1134454.3 (emmamglass/ProbioticsAndWomensHealth): Histidine metabolism
Organism: Cutibacterium acnes HL096PA1
16 reactions and 18 genes.
The model file names no subsystems; reactions are grouped by the subsystem or pathway that their identifiers have in BiGG, VMH, KEGG or MetaCyc, so a group may be only a fragment of its pathway.
Identifiers like pak:HMPREF0675_3297 are KEGG genes, often of other species, which seem to stand in for this genome's matching genes.

1. N-Methylhistamine:Oxygen Oxidoreductase (Deaminating) (Copper-Containing) (rxn03195_c), EC 1.4.3.4
   3-Methylhistamine + H2O + O2 → Methylimidazoleacetaldehyde + NH3 + H2O2  (cytosol)
   Genes: pak:HMPREF0675_3297

2. 4-imidazolone-5-propanoate amidohydrolase (rxn01642_c), EC 3.5.2.7
   4-Imidazolone-5-propanoate + H2O → N-Formimino-L-glutamate  (cytosol)
   Genes: pach:PAGK_2066

3. N-Formimino-L-glutamate iminohydrolase (rxn01640_c), EC 3.5.3.13
   H2O + N-Formimino-L-glutamate ⇌ N-Formyl-L-glutamate + NH3  (cytosol)
   Genes: mno:Mnod_1040 or lmb:C9I47_2251

4. Imidazole acetaldehyde:NAD+ oxidoreductase (rxn32516_c), EC 1.2.1.3
   Imidazole acetaldehyde + H2O + NAD ⇌ 4-Imidazoleacetate + NADH + 2 H+  (cytosol)
   Genes: sld:T261_0279

5. Phosphoribosyladenosine Triphosphate:Pyrophosphate Phosphoribosyltransferase (rxn19213_c), EC 2.4.2.17
   ATP + PRPP → PPi + H+ + Phosphoribosyl-ATP  (cytosol)
   Genes: pak:HMPREF0675_4470

6. Phosphoribosyl-Atp Pyrophosphatase (rxn19898_c), EC 3.6.1.31
   Phosphoribosyl-ATP + H2O → Phosphoribosyl-AMP + PPi + 2 H+  (cytosol)
   Genes: pak:HMPREF0675_4471

7. 1-(5-phospho-D-ribosyl)-AMP 1,6-hydrolase (rxn30697_c), EC 3.5.4.19
   H2O + Phosphoribosyl-AMP ⇌ phosphoribosylformiminoaicar-phosphate  (cytosol)
   Genes: pak:HMPREF0675_4188

8. 1-(5-Phosphoribosyl)-5-[(5-Phosphoribosylamino)Methylideneamino]Imidazole-4-Carboxamide Ketol-Isomerase (rxn20608_c), EC 5.3.1.16
   phosphoribosylformiminoaicar-phosphate ⇌ phosphoribulosylformimino-AICAR-phosphate  (cytosol)
   Genes: dau:Daud_1623

9. GLUTAMIDOTRANS-RXN (rxn19830_c), EC 2.4.2.-, 4.1.3.-, 4.3.2.10
   L-Glutamine + phosphoribulosylformimino-AICAR-phosphate → D-erythro-imidazol-glycerol-phosphate + AICAR + L-Glutamate + H+  (cytosol)
   Genes: pak:HMPREF0675_4216 or pac:PPA1376

10. 5-Amino-2-oxopentanoate:2-oxoglutarate aminotransferase (rxn38148_c), EC 2.6.1.9
   L-Glutamate + imidazole acetol-phosphate ⇌ 2-Oxoglutarate + L-histidinol-phosphate  (cytosol)
   Genes: pav:TIA2EST22_00160 or pak:HMPREF0675_4214

11. HISTIDPHOS-RXN (rxn30698_c), EC 3.1.3.15
   L-histidinol-phosphate + H2O → L-Histidinol + Phosphate  (cytosol)
   Genes: pak:HMPREF0675_4336

12. Histidinol dehydrogenase (rxn19896_c), EC 1.1.1.23
   NAD + L-Histidinol ⇌ NADH + H+ + L-Histidinal  (cytosol)
   Genes: pak:HMPREF0675_4213

13. Histidinal dehydrogenase (rxn19892_c), EC 1.1.1.23
   L-Histidinal + H2O + NAD ⇌ L-Histidine + NADH + 2 H+  (cytosol)
   Genes: pak:HMPREF0675_4213

14. L-Histidine Ammonia-Lyase (Urocanate-Forming) (rxn00867_c), EC 4.3.1.3
   L-Histidine → Urocanate + NH3  (cytosol)
   Genes: pac:PPA2170

15. 4,5-Dihydro-4-oxo-5-imidazolepropanoate hydro-lyase (rxn02085_c), EC 4.2.1.49
   4-Imidazolone-5-propanoate ⇌ H2O + Urocanate  (cytosol)
   Genes: pak:HMPREF0675_5229

16. D-erythro-1-(Imidazol-4-yl)glycerol 3-phosphate hydro-lyase (rxn30708_c), EC 4.2.1.19
   D-erythro-imidazol-glycerol-phosphate → imidazole acetol-phosphate + H2O  (cytosol)
   Genes: pak:HMPREF0675_4215

Genes: pak:HMPREF0675_4216, pac:PPA1376, pak:HMPREF0675_4471, pak:HMPREF0675_4215, pak:HMPREF0675_3297, pak:HMPREF0675_4336, pach:PAGK_2066, mno:Mnod_1040, lmb:C9I47_2251, pak:HMPREF0675_4213, pak:HMPREF0675_4188, sld:T261_0279, pac:PPA2170, pak:HMPREF0675_4470, dau:Daud_1623, pav:TIA2EST22_00160, pak:HMPREF0675_4214, pak:HMPREF0675_5229